One subsystem of Path2Models BMID000000142653, a genome-scale metabolic model of Mycobacterium tuberculosis H37Rv: 2 reactions and 2 genes.
The model assigns no subsystems; reactions are grouped by the KEGG pathway of their KEGG reaction, so a group may be only a fragment of its pathway. Arrows are two-way because the pipeline did not curate directions.

1. chorismate hydroxymutase, EC 5.4.4.2, 5.4.99.6
   chorismate(2-) <-> isochorismate(2-)  (intracellular)
   Genes: RVBD_3215 or RVBD_2386c

2. isochorismate pyruvate-lyase (salicylate-forming), EC 4.2.99.21
   pyruvate + salicylate <-> isochorismate(2-)  (intracellular)
   Genes: RVBD_2386c

Genes: RVBD_3215, RVBD_2386c

Subsystem: Biosynthesis of siderophore group nonribosomal peptides